Cysteine Metabolism in an organism or community that the file does not name
Subsystem of 31800 (SBRG/Pseudomonas_putida_GEMs), a genome-scale metabolic model of an organism or community that the file does not name. It holds 11 reactions and 19 genes.
The model file names no subsystems; reactions are grouped by the subsystem or pathway that their identifiers have in BiGG, VMH, KEGG or MetaCyc, so a group may be only a fragment of its pathway.

- Adenosine 5'-phosphosulfate + ATP -> ADP + H+ + 3'-Phosphoadenylyl sulfate in the cytosol. adenylyl sulfate kinase (EC 2.7.1.25), encoded by PP_1303 and PP_1304.
- 3'-Phosphoadenylyl sulfate + Reduced thioredoxin -> 2 H+ + Adenosine 3',5'-bisphosphate + Sulfite + Oxidized thioredoxin in the cytosol. phosphoadenylyl sulfate reductase thioredoxin (EC 1.8.4.8), encoded by (PP_2328 and PP_0510) or (PP_2328 and PP_5069) or (PP_2328 and PP_5215) or 12633_01869.
- H2O + Adenosine 3',5'-bisphosphate -> AMP + Phosphate in the cytosol. 3 5 bisphosphate nucleotidase (EC 3.1.3.7), encoded by 12633_00284.
- 2 Reduced glutathione + S-Sulfo-L-cysteine <-> L-Cysteine + Oxidized glutathione + H+ + Sulfite in the cytosol. S sulfo L cysteine sulfite lyase, no gene assigned.
- L-Cysteine + H2O -> Hydrogen sulfide + Ammonium + Pyruvate in the cytosol. Cysteine Desulfhydrase (EC 4.1.99.1), no gene assigned.
- O-Acetyl-L-serine + Hydrogen sulfide -> Acetate + L-Cysteine + H+ in the cytosol. cysteine synthase (EC 2.5.1.47, 2.5.1.65), encoded by 12633_04129 or 12633_01223.
- 5 H+ + 3 NADPH + Sulfite -> 3 H2O + Hydrogen sulfide + 3 NADP+ in the cytosol. sulfite reductase NADPH2 (EC 1.8.2.2), encoded by PP_2371 and PP_0860.
- Glutaredoxin (reduced) + 3'-Phosphoadenylyl sulfate -> Glutaredoxin (oxidized) + 2 H+ + Adenosine 3',5'-bisphosphate + Sulfite in the cytosol. phosphoadenylyl sulfate reductase glutaredoxin (EC 1.8.4.8), encoded by PP_2328 and PP_5054.
- Cys Gly + H2O -> L-Cysteine + Glycine in the cytosol. alanyl aminopeptidase cys gly (EC 3.4.11.2), encoded by PP_2017 or PP_0980.
- 3-Sulfino-L-alanine + 2 H+ -> L-Alanine + Sulfur dioxide in the cytosol. L cysteine sulfinic acid desulfurase (EC 4.1.1.12), encoded by PP_1529.
- Acetyl-CoA + L-Serine <-> O-Acetyl-L-serine + CoA in the cytosol. serine O acetyltransferase (EC 2.3.1.30), encoded by PP_0840 or 31800_00368 or 31800_02715.

Genes: PP_1303, PP_1304, PP_2017, PP_0980, 12633_00284, 12633_04129, 12633_01223, PP_1529, PP_2328, PP_0510, PP_5069, PP_5215, 12633_01869, PP_5054, PP_0840, 31800_00368, 31800_02715, PP_2371, PP_0860